Cardiolipin Biosynthesis CL(a-13:0/i-24:0/a-17:0/i-19:0) (SMP0048867, PW049775)

Organism: Homo sapiens
Category: Disease

Summary
Cardiolipin (CL) is an important component of the inner mitochondrial membrane where it constitutes about 20% of the total lipid composition. It is essential for the optimal function of numerous enzymes that are involved in mitochondrial energy metabolism. (Wikipedia) Cardiolipin biosynthesis occurs mainly in the mitochondria, but there also exists an alternative synthesis route for CDP-diacylglycerol that takes place in the endoplasmic reticulum. This second route may supplement this pathway. All membrane-localized enzymes are coloured dark green in the image. First, dihydroxyacetone phosphate (or glycerone phosphate) from glycolysis is used by the cytosolic enzyme glycerol-3-phosphate dehydrogenase [NAD(+)] to synthesize sn-glycerol 3-phosphate. Second, the mitochondrial outer membrane enzyme glycerol-3-phosphate acyltransferase esterifies an acyl-group to the sn-1 position of sn-glycerol 3-phosphate to form 1-acyl-sn-glycerol 3-phosphate (lysophosphatidic acid or LPA). Third, the enzyme 1-acyl-sn-glycerol-3-phosphate acyltransferase converts LPA into phosphatidic acid (PA or 1,2-diacyl-sn-glycerol 3-phosphate) by esterifying an acyl-group to the sn-2 position of the glycerol backbone. PA is then transferred to the inner mitochondrial membrane to continue cardiolipin synthesis. Fourth, magnesium-dependent phosphatidate cytidylyltransferase catalyzes the conversion of PA into CDP-diacylglycerol. Fifth, CDP-diacylglycerol--glycerol-3-phosphate 3-phosphatidyltransferase synthesizes phosphatidylglycerophosphate (PGP). Sixth, phosphatidylglycerophosphatase and protein-tyrosine phosphatase dephosphorylates PGP to form phosphatidylglycerol (PG). Last, cardiolipin synthase catalyzes the synthesis of cardiolipin by transferring a phosphatidyl group from a second CDP-diacylglycerol to PG. It requires a divalent metal cation cofactor. Newly synthesized cardiolipins undergo remodeling, a process carried out by the enzyme tafazzin. A mutated tafazzin gene disrupts this post-synthetic remodeling and causes Barth syndrome (BTHS), an X-linked human disease (PMID: 16973164). BTHS patients seem to lack acyl specificity and consequently, many potential cardiolipin species can exist (PMID: 16226238).

Reactions and transport
1. NADH + Dihydroxyacetone phosphate + Hydrogen Ion => NAD + Glycerol 3-phosphate; catalyst: Glycerol-3-phosphate dehydrogenase [NAD(+)], cytoplasmic (GPD1)
2. Anteisotridecanoyl-CoA + Glycerol 3-phosphate => Coenzyme A + LPA(a-13:0/0:0); catalyst: Glycerol-3-phosphate acyltransferase 1, mitochondrial (GPAM)
3. Isotetracosanoyl-CoA + LPA(a-13:0/0:0) => Coenzyme A + PA(a-13:0/i-24:0); catalyst: 1-acyl-sn-glycerol-3-phosphate acyltransferase epsilon (AGPAT5)
4. PA(a-13:0/i-24:0) + Cytidine triphosphate => CDP-DG(a-13:0/i-24:0) + Pyrophosphate; catalyst: Phosphatidate cytidylyltransferase 2 (CDS2); EC 2.7.7.41
5. CDP-DG(a-13:0/i-24:0) + Glycerol 3-phosphate => Cytidine monophosphate + PGP(a-13:0/i-24:0); catalyst: CDP-diacylglycerol--glycerol-3-phosphate 3-phosphatidyltransferase, mitochondrial (PGS1); EC 2.7.8.5
6. Water + PGP(a-13:0/i-24:0) => PG(a-13:0/i-24:0) + Phosphate; catalyst: Phosphatidylglycerophosphatase and protein-tyrosine phosphatase 1 (PTPMT1)
7. CDP-DG(a-17:0/i-19:0) + PG(a-13:0/i-24:0) => Cytidine monophosphate + CL(a-13:0/i-24:0/a-17:0/i-19:0); catalyst: Cardiolipin synthase (CRLS1)

Linked pathways
Glycolysis via Dihydroxyacetone phosphate

Proteins
Phosphatidate cytidylyltransferase 2 (CDS2, O95674); Cardiolipin synthase (CRLS1, Q9UJA2); CDP-diacylglycerol--glycerol-3-phosphate 3-phosphatidyltransferase, mitochondrial (PGS1, Q32NB8); Glycerol-3-phosphate acyltransferase 1, mitochondrial (GPAM, Q9HCL2); Glycerol-3-phosphate dehydrogenase [NAD(+)], cytoplasmic (GPD1, P21695); Phosphatidylglycerophosphatase and protein-tyrosine phosphatase 1 (PTPMT1, Q8WUK0); 1-acyl-sn-glycerol-3-phosphate acyltransferase epsilon (AGPAT5, Q9NUQ2)

Metabolites
Anteisotridecanoyl-CoA; CDP-DG(a-13:0/i-24:0); CDP-DG(a-17:0/i-19:0); CL(a-13:0/i-24:0/a-17:0/i-19:0); Coenzyme A; Cytidine monophosphate; Cytidine triphosphate; Dihydroxyacetone phosphate; Glycerol 3-phosphate; Hydrogen Ion; Isotetracosanoyl-CoA; LPA(a-13:0/0:0); NAD; NADH; PA(a-13:0/i-24:0); PG(a-13:0/i-24:0); PGP(a-13:0/i-24:0); Phosphate; Pyrophosphate; Water

References
PMID 16678169, PMID 21173190, PMID 22409430, PMID 18238778, PMID 16460752, PMID 24549054, PMID 7772607, PMID 14702039, PMID 17974005